Latilactobacillus_curvatus_ELA214060_testmultiplegenomes (TheMEMOLab/SalmonMicrobialGenomeAtlas_SMGA): genome-scale metabolic model of Latilactobacillus curvatus
File Latilactobacillus_curvatus_ELA214060_testmultiplegenomes.mat in the GitHub repository TheMEMOLab/SalmonMicrobialGenomeAtlas_SMGA.
Created by DEMETER, Molecular Systems Physiology group

The model has 765 reactions, 750 metabolites and 491 genes. Metabolites by compartment: cytosol 655, extracellular space 95.

Subsystems (reactions, genes):
- Transport, extracellular: 104, 88
- Exchange/demand reaction: 102, 107
- Glycerophospholipid metabolism: 98, 12
- Nucleotide interconversion: 50, 34
- Cell wall biosynthesis: 46, 32
- Glycolysis/gluconeogenesis: 31, 28
- Lipopolysaccharide biosynthesis: 29, 5
- Pyrimidine synthesis: 21, 10
- Peptide metabolism: 18, 1
- Pyruvate metabolism: 17, 23
- Ubiquinone and other terpenoid-quinone biosynthesis: 15, 0
- Pentose phosphate pathway: 14, 12
- Fatty acid oxidation: 13, 3
- Purine synthesis: 13, 15
- Folate metabolism: 13, 9
- Aminosugar metabolism: 12, 13
- CoA synthesis: 9, 6
- NAD metabolism: 9, 5
- Methionine and cysteine metabolism: 8, 12
- Vitamin B12 metabolism: 7, 1
- Alanine and aspartate metabolism: 7, 7
- Terpenoid backbone biosynthesis: 7, 3
- Fatty acid synthesis: 6, 1
- Reactions with no subsystem: 6, 10
- Starch and sucrose metabolism: 6, 8
- Phenylalanine metabolism: 6, 6
- Glycine, serine, alanine, and threonine metabolism: 5, 6
- Pyrimidine catabolism: 5, 4
- Squalene and cholesterol synthesis: 5, 5
- Fructose and mannose metabolism: 5, 5
- Galactose metabolism: 5, 4
- Thiamine metabolism: 5, 6
- Nucleotide salvage pathway: 4, 4
- Arginine and proline metabolism: 4, 3
- Cholesterol metabolism: 4, 3
- Vitamin B2 metabolism: 4, 4
- Citric acid cycle: 4, 1
- Glutamate metabolism: 4, 4
- Valine, leucine, and isoleucine metabolism: 3, 4
- Propanoate metabolism: 3, 3
- Purine catabolism: 3, 3
- Glutathione metabolism: 3, 2
- Inositol phosphate metabolism: 3, 1
- Glyoxylate and dicarboxylate metabolism: 3, 2
- Urea cycle: 2, 1
- Nucleotide sugar metabolism: 2, 6
- Lysine metabolism: 2, 1
- Histone phosphorylation: 2, 5
- Vitamin B6 metabolism: 2, 1
- ROS detoxification: 2, 4
- Pentose and glucuronate interconversions: 1, 4
- Tryptophan metabolism: 1, 1
- Butanoate metabolism: 1, 1
- Benzoate degradation: 1, 1
- Heme synthesis: 1, 2
- Miscellaneous: 1, 0
- Biosynthesis of siderophore group nonribosomal peptides: 1, 2
- Oxidative phosphorylation: 1, 1
- Lipoate metabolism: 1, 1
- Selenoamino acid metabolism: 1, 1
- Others: 1, 1
- Sulfur metabolism: 1, 2
- Tyrosine metabolism: 1, 1
- Unassigned: 1, 1